KB1 (AGStecher/OMM12-Resource): sulfolactate degradation III
Organism: Enterococcus faecalis
7 reactions and 3 genes.

reaction | equation | compartment | EC | gene rule | PMID
L-Aspartate:2-oxoglutarate aminotransferase | 2-Oxoglutarate + L-Aspartate <=> L-Glutamate + Oxaloacetate | cytosol | 2.6.1.1 | QQR11606_1 or QQR12316_1 or QQR12649_1 | -
L-Phenylalanine:2-oxoglutarate aminotransferase | 2-Oxoglutarate + L-Phenylalanine <=> L-Glutamate + Phenylpyruvate | cytosol | 2.6.1.1, 2.6.1.57, 2.6.1.27 | QQR11606_1 or QQR12316_1 or QQR12649_1 | -
L-Tyrosine:2-oxoglutarate aminotransferase | 2-Oxoglutarate + L-Tyrosine <=> L-Glutamate + p-hydroxyphenylpyruvate | cytosol | 2.6.1.1 | QQR11606_1 or QQR12316_1 or QQR12649_1 | -
L-Cysteine:2-oxoglutarate aminotransferase | 2-Oxoglutarate + L-Cysteine <=> L-Glutamate + Mercaptopyruvate | cytosol | 2.6.1.1 | QQR11606_1 or QQR12316_1 or QQR12649_1 | -
L-Cysteate:2-oxoglutarate aminotransferase | 2-Oxoglutarate + L-Cysteate <=> L-Glutamate + 3-Sulfopyruvate | cytosol | 2.6.1.1 | QQR11606_1 or QQR12316_1 or QQR12649_1 | -
3-Sulfino-L-alanine:2-oxoglutarate aminotransferase | 2-Oxoglutarate + 3-Sulfinoalanine <=> L-Glutamate + 3-Sulfinopyruvate | cytosol | 2.6.1.1 | QQR11606_1 or QQR12316_1 or QQR12649_1 | -
L-erythro-4-Hydroxyglutamate:2-oxoglutarate aminotransferase | 2-Oxoglutarate + (2S,4R)-2-amino-4-hydroxypentanedioate <=> L-Glutamate + (2R)-2-hydroxy-4-oxopentanedioate | cytosol | 2.6.1.1 | QQR11606_1 or QQR12316_1 or QQR12649_1 | -

Genes: QQR11606_1, QQR12316_1, QQR12649_1